AGORA 1.03 Bacillus endophyticus 2102: Benzoate degradation
Organism: Bacillus endophyticus 2102
4 reactions and 6 genes.

reaction | equation | compartment | EC | gene rule | PMID
2HMCOXT: 4-oxalocrotonate tautomerase | 2-Hydroxymuconate <-> 4-Oxalocrotonate | cytosol | - | g.25385.CDS.2114 or g.25385.CDS.3655 or g.25385.CDS.4822 | -
CATDOX: catechol 1,2-dioxygenase | Catechol + O2 -> cis,cis-Muconate + H+ | cytosol | 1.13.11.1 | g.25385.CDS.2547 or g.25385.CDS.2547 | -
MUCCYCI: muconate cycloisomerase | cis,cis-Muconate + H+ <-> mucolactone | cytosol | 5.5.1.1 | g.25385.CDS.2010 | -
CMLDC: 4-carboxymuconolactone decarboxylase | 2-Carboxy-2,5-dihydro-5-oxofuran-2-acetate + H+ -> 5-Oxo-4,5-dihydrofuran-2-acetate + CO2 | cytosol | 4.1.1.44 | g.25385.CDS.3766 | -